Polyketide sugar unit biosynthesis - Corynebacterium pseudotuberculosis PAT10
KEGG pathway cpz00523
Organism: Corynebacterium pseudotuberculosis PAT10 (Prokaryotes > Bacteria > Actinomycetota > Corynebacterium)
Genes are placed on KEGG's reference pathway by orthology. The organism may not use every step.
Class: Metabolism > Metabolism of terpenoids and polyketides

[dTDP-L-Rha biosynthesis, Glc-1P => dTDP-L-Rha (module M00793, complete in this genome)]
Step 1: D-Glucose 1-phosphate => dTDP-glucose. dTTP + D-Glucose 1-phosphate <=> Diphosphate + dTDP-glucose (R02328, EC 2.7.7.24). Catalysed by glucose-1-phosphate thymidylyltransferase: rfbA (CpPAT10_0238).
Step 2: dTDP-glucose => dTDP-4-oxo-6-deoxy-D-glucose. dTDP-glucose <=> dTDP-4-oxo-6-deoxy-D-glucose + H2O (R06513, EC 4.2.1.46). Catalysed by dTDP-glucose 4,6-dehydratase: rmlB (CpPAT10_0240).
Step 3: dTDP-4-oxo-6-deoxy-D-glucose <=> dTDP-4-dehydro-beta-L-rhamnose (R06514, EC 5.1.3.13). Catalysed by dTDP-4-dehydrorhamnose 3,5-epimerase/reductase: rmlD (CpPAT10_0239).
Step 4: dTDP-4-dehydro-beta-L-rhamnose => dTDP-L-rhamnose. dTDP-L-rhamnose + NADP+ <=> dTDP-4-dehydro-beta-L-rhamnose + NADPH + H+ (R02777, EC 1.1.1.133). Catalysed by dTDP-4-dehydrorhamnose 3,5-epimerase/reductase: rmlD.

[Compounds on the reference map, across all species]
D-Glucose 1-phosphate; dTDP-4-dehydro-beta-L-rhamnose; dTDP-glucose; dTDP-6-deoxy-beta-L-talose; dTDP-L-rhamnose; dTDP-4-amino-4,6-dideoxy-D-glucose; dTDP-D-glucuronate; dTDP-3,4-dioxo-2,6-dideoxy-D-glucose; dTDP-D-fucose; dTDP-4-dimethylamino-4,6-dideoxy-5-C-methyl-D-allose; dTDP-4-oxo-5-C-methyl-L-rhamnose; dTDP-4-amino-4,6-dideoxy-5-C-methyl-D-allose; dTDP-4-oxo-6-deoxy-D-glucose; dTDP-3-oxo-6-deoxy-D-glucose; dTDP-3-oxo-4,6-dideoxy-D-glucose; dTDP-3-amino-3,4,6-trideoxy-D-glucose; dTDP-D-desosamine; dTDP-6-deoxy-D-allose; dTDP-3-methyl-4-oxo-2,6-dideoxy-L-allose; dTDP-L-mycarose; Maltol; dTDP-L-megosamine; dTDP-L-olivose; dTDP-L-oleandrose; dTDP-4-oxo-2,6-dideoxy-D-glucose; dTDP-3-amino-3,6-dideoxy-D-glucose; dTDP-4-oxo-6-deoxy-D-allose; dTDP-4-oxo-2,6-dideoxy-L-mannose; dTDP-4-oxo-2,6-dideoxy-D-allose; dTDP-D-mycaminose; dTDP-3-amino-2,3,6-trideoxy-4-keto-D-glucose; dTDP-5-dimethyl-L-lyxose; dTDP-3-oxo-2,6-dideoxy-D-glucose; dTDP-2,6-dideoxy-D-kanosamine; dTDP-D-angolosamine; dTDP-4-oxo-2,3,6-trideoxy-D-glucose; dTDP-4-amino-2,3,4,6-tetradeoxy-D-glucose; dTDP-D-forosamine; dTDP-3-methyl-4-oxo-2,6-dideoxy-D-glucose; dTDP-3-amino-3,6-dideoxy-alpha-D-galactopyranose; dTDP-3-dimethylamino-3,6-dideoxy-alpha-D-galactopyranose; dTDP-3-dehydro-6-deoxy-alpha-D-galactopyranose; dTDP-3-acetamido-3,6-dideoxy-alpha-D-galactopyranose; dTDP-alpha-D-fucofuranose; dTDP-3-O-methyl-4-oxo-2,6-dideoxy-L-mannose; dTDP-3-N,N-dimethylamino-2,3,6-trideoxy-4-keto-D-glucose; dTDP-3-N,N-dimethylamino-4-oxo-2,3,6-trideoxy-L-allose; dTDP-4-hydroxyamino-4,6-dideoxy-alpha-D-glucose; dTDP-4-deoxy-4-thio-alpha-D-digitoxose; dTDP-3-O-methyl-beta-L-rhamnose; dTDP-4-oxo-alpha-D-xylose; dTDP-4-oxo-2-deoxy-alpha-D-pentos-2-ene; dTDP-4-oxo-2-deoxy-beta-L-xylose; dTDP-4-amino-2,4-dideoxy-beta-L-xylose; dTDP-4-methylamino-2,4-dideoxy-beta-L-xylose; dTDP-4-ethylamino-3-O-methyl-2,4-dideoxy-L-threo-pentopyranose; dTDP-3-methyl-4-oxo-alpha-D-ribopyranose; dTDP-madurosamine

[Modules complete in this genome]
  dTDP-L-Rha biosynthesis, Glc-1P => dTDP-L-Rha (M00793)

[Related pathways]
  Novobiocin biosynthesis; Amino sugar and nucleotide sugar metabolism; Streptomycin biosynthesis
